Reactions with no subsystem in an organism or community that the file does not name (part 6 of 17)
Subsystem of nodulatedPlant (diCenzo-Lab/011_2023_Soybean_FBA), a genome-scale metabolic model of an organism or community that the file does not name. It holds 2409 reactions and 8792 genes.

725. Nodule_R_RXN-3541_c
   4 Nodule_ASCORBATE + 4 Nodule_MNXM1 + Nodule_MNXM4 -> 4 Nodule_CPD-318 + 2 Nodule_MNXM2  (cytosol)
   Genes: Nodule_GN7V-57447 or Nodule_GN7V-64865 or Nodule_GN7V-65132 or Nodule_GN7V-65763 or Nodule_GN7V-67081 or Nodule_GN7V-41165 or Nodule_GN7V-43327 or Nodule_GN7V-44413 or Nodule_GN7V-44943 or Nodule_GN7V-46078 or Nodule_GN7V-46284 or Nodule_GN7V-46719 or Nodule_GN7V-46888 or Nodule_GN7V-47961 or Nodule_GN7V-48323 or Nodule_GN7V-50015 or Nodule_GN7V-50126 or Nodule_GN7V-50339 or Nodule_GN7V-50827 or Nodule_GN7V-51494 or Nodule_GN7V-54886 or Nodule_GN7V-56941 or Nodule_GN7V-57451 or Nodule_GN7V-58255 or Nodule_GN7V-58366 or Nodule_GN7V-58802 or Nodule_GN7V-59112 or Nodule_GN7V-59662 or Nodule_GN7V-60330 or Nodule_GN7V-61726 or Nodule_GN7V-62304

726. Nodule_R_RXN-3523_c
   2 Nodule_CPD-318 -> Nodule_ASCORBATE + Nodule_L-DEHYDRO-ASCORBATE + Nodule_MNXM1  (cytosol)

727. Nodule_R_RXN-15598_c
   Nodule_ASCORBATE + Nodule_IRON(III) -> Nodule_CPD-318 + Nodule_IRON(II)  (cytosol)
   Genes: Nodule_GN7V-64707 or Nodule_GN7V-64928 or Nodule_GN7V-65229 or Nodule_GN7V-65497 or Nodule_GN7V-65854 or Nodule_GN7V-65857 or Nodule_GN7V-66020 or Nodule_GN7V-66801 or Nodule_GN7V-67016 or Nodule_GN7V-67167 or Nodule_GN7V-67188

728. Nodule_R_RXN-12541_c
   2 Nodule_IRON(II) + 2 Nodule_MNXM4 -> 2 Nodule_IRON(III) + 2 Nodule_SUPER-OXIDE  (cytosol)

729. Nodule_R_SUPEROX-DISMUT-RXN_c
   2 Nodule_MNXM1 + 2 Nodule_SUPER-OXIDE -> Nodule_MNXM22 + Nodule_MNXM4  (cytosol)
   Genes: Nodule_GN7V-44609 or Nodule_GN7V-45494 or Nodule_GN7V-46596 or Nodule_GN7V-47450 or Nodule_GN7V-48220 or Nodule_GN7V-53680 or Nodule_GN7V-56310 or Nodule_GN7V-56419 or Nodule_GN7V-58175 or Nodule_GN7V-59212 or Nodule_GN7V-60028 or Nodule_GN7V-60793 or Nodule_GN7V-63353

730. Nodule_R_RXN0-267_c
   Nodule_MNXM22 + Nodule_Red-Thioredoxin -> 2 Nodule_MNXM2 + Nodule_Ox-Thioredoxin  (cytosol)

731. Nodule_R_ATP-PYROPHOSPHATASE-RXN_c
   Nodule_ATP + Nodule_MNXM2 -> Nodule_AMP + Nodule_MNXM1 + Nodule_PPI  (cytosol)
   Genes: Nodule_GN7V-64545 or Nodule_GN7V-64698 or Nodule_GN7V-64703 or Nodule_GN7V-65153 or Nodule_GN7V-65200 or Nodule_GN7V-65612 or Nodule_GN7V-65735 or Nodule_GN7V-66416 or Nodule_GN7V-67029 or Nodule_GN7V-67060

732. Nodule_R_RXN-3601_c
   Nodule_MNXM1 + Nodule_NADPH + Nodule_VESTITONE -> Nodule_CPD-3441 + Nodule_NADP  (cytosol)
   Genes: Nodule_GN7V-64479 or Nodule_GN7V-64438 or Nodule_GN7V-57809 or Nodule_GN7V-50841 or Nodule_GN7V-44687 or Nodule_GN7V-55942 or Nodule_GN7V-42133 or Nodule_GN7V-47578 or Nodule_GN7V-41121 or Nodule_GN7V-66478

733. Nodule_R_RXN-3602_c
   Nodule_CPD-3441 -> Nodule_CPD-3402 + Nodule_MNXM2  (cytosol)

734. Nodule_R_RXN-4201_c
   Nodule_CPD-12575 + Nodule_CPD-3402 -> Nodule_CPD-4122 + Nodule_MNXM1 + Nodule_UDP  (cytosol)

735. Nodule_R_RXN-4204_c
   Nodule_CPD-4122 + Nodule_MALONYL-COA -> Nodule_CO-A + Nodule_CPD-4123  (cytosol)

736. Nodule_R_RXN-4206_c
   Nodule_CPD-4123 + Nodule_MNXM2 -> Nodule_CPD-4122 + Nodule_MNXM1 + Nodule_MNXM477  (cytosol)

737. Nodule_R_RXN-4207_c
   Nodule_CPD-4122 + Nodule_MNXM2 -> Nodule_CPD-3402 + Nodule_GLC  (cytosol)

738. Nodule_R_RXN-5481_c
   Nodule_CPD-663 + Nodule_MNXM1 + Nodule_NADPH -> Nodule_NADP + Nodule_UDP-L-RHAMNOSE  (cytosol)
   Genes: Nodule_GN7V-50085 or Nodule_GN7V-49040 or Nodule_GN7V-63844

739. Nodule_R_RXN-8772_c
   Nodule_MNXM1 + Nodule_MNXM91126 + Nodule_NADPH <-> Nodule_L-ARABITOL + Nodule_NADP  (cytosol)

740. Nodule_R_RXN-14102_c
   Nodule_L-ARABITOL + Nodule_NAD -> Nodule_MNXM1 + Nodule_MNXM91126 + Nodule_NADH  (cytosol)

741. Nodule_R_RXN-5641_c
   Nodule_MNXM1 + Nodule_MNXM53 -> Nodule_ETHANOL-AMINE + Nodule_MNXM13  (cytosol)
   Genes: Nodule_GN7V-52478 or Nodule_GN7V-62854 or Nodule_GN7V-44104 or Nodule_GN7V-62183 or Nodule_GN7V-61145 or Nodule_GN7V-54972 or Nodule_GN7V-48301 or Nodule_GN7V-53205 or Nodule_GN7V-52838 or Nodule_GN7V-63537

742. Nodule_R_ETHANOLAMINE-KINASE-RXN_c
   Nodule_ATP + Nodule_ETHANOL-AMINE -> Nodule_ADP + Nodule_MNXM1 + Nodule_PHOSPHORYL-ETHANOLAMINE  (cytosol)
   Genes: Nodule_GN7V-63698 or Nodule_GN7V-65354 or Nodule_GN7V-65766 or Nodule_GN7V-48254 or Nodule_GN7V-57349 or Nodule_GN7V-57388 or Nodule_GN7V-57620 or Nodule_GN7V-58096 or Nodule_GN7V-59791 or Nodule_GN7V-62726

743. Nodule_R_RXN-6903_c
   Nodule_MNXM1 + Nodule_NADPH + Nodule_SUCC-S-ALD -> Nodule_4-HYDROXY-BUTYRATE + Nodule_NADP  (cytosol)

744. Nodule_R_RXN-8773_c
   Nodule_NADP + Nodule_XYLITOL <-> Nodule_MNXM1 + Nodule_MNXM348 + Nodule_NADPH  (cytosol)

745. Nodule_R_RXN-7401_c
   Nodule_CPD-1825 + Nodule_MNXM1 + Nodule_UTP -> Nodule_CPD-12513 + Nodule_PPI  (cytosol)
   Genes: Nodule_GN7V-61156 or Nodule_GN7V-58655

746. Nodule_R_UDP-ARABINOSE-4-EPIMERASE-RXN_c
   Nodule_CPD-12513 <-> Nodule_UDP-D-XYLOSE  (cytosol)
   Genes: Nodule_GN7V-51861 or Nodule_GN7V-44486 or Nodule_GN7V-48770 or Nodule_GN7V-63619 or Nodule_GN7V-53848 or Nodule_GN7V-48594 or Nodule_GN7V-64964

747. Nodule_R_RXN-9104_c
   Nodule_UDP-D-XYLOSE -> Nodule_MNXM1 + Nodule_UDP + Nodule_XYLAN  (cytosol)
   Genes: Nodule_GN7V-45341 or Nodule_GN7V-44736 or Nodule_GN7V-60189 or Nodule_GN7V-44189 or Nodule_GN7V-56954 or Nodule_GN7V-61783 or Nodule_GN7V-51438 or Nodule_GN7V-59602 or Nodule_GN7V-50637 or Nodule_GN7V-53323 or Nodule_GN7V-52832 or Nodule_GN7V-45176 or Nodule_GN7V-44174 or Nodule_GN7V-64639 or Nodule_GN7V-64750 or Nodule_GN7V-64851 or Nodule_GN7V-65515 or Nodule_GN7V-65524 or Nodule_GN7V-66314 or Nodule_GN7V-66429 or Nodule_GN7V-66550 or Nodule_GN7V-66721 or Nodule_GN7V-66723 or Nodule_GN7V-67063 or Nodule_GN7V-47195

748. Nodule_R_RXN-7700_c
   Nodule_MNXM1 + Nodule_NADH + Nodule_PHENYLACETALDEHYDE -> Nodule_CPD-7035 + Nodule_NAD  (cytosol)

749. Nodule_R_GLYCOLALD-DEHYDROG-RXN_c
   Nodule_GLYCOLALDEHYDE + Nodule_MNXM2 + Nodule_NAD -> Nodule_GLYCOLLATE + 2 Nodule_MNXM1 + Nodule_NADH  (cytosol)

750. Nodule_R_RXN-7748_c
   Nodule_CPD-267 + Nodule_MNXM1 + Nodule_MNXM4 + Nodule_NADPH -> Nodule_CPD-7070 + Nodule_MNXM2 + Nodule_NADP  (cytosol)

751. Nodule_R_RXN-7749_c
   Nodule_CPD-7070 + Nodule_MNXM1 -> Nodule_CPD-1041 + Nodule_MNXM13 + Nodule_MNXM2  (cytosol)

752. Nodule_R_RXN-12240_c
   Nodule_CPD-1041 -> Nodule_CPD-1074 + Nodule_MNXM2  (cytosol)

753. Nodule_R_CTPSYN-RXN_c
   Nodule_ATP + Nodule_MNXM2 + Nodule_MNXM37 + Nodule_UTP -> Nodule_ADP + Nodule_CTP + 2 Nodule_MNXM1 + Nodule_MNXM89557 + Nodule_MNXM9  (cytosol)
   Genes: Nodule_GN7V-41501 or Nodule_GN7V-44551 or Nodule_GN7V-45770 or Nodule_GN7V-47508 or Nodule_GN7V-50308 or Nodule_GN7V-58332 or Nodule_GN7V-59284 or Nodule_GN7V-62443

754. Nodule_R_RXN-12195_c
   Nodule_CTP + Nodule_MNXM2 -> Nodule_CDP + Nodule_MNXM1 + Nodule_MNXM9  (cytosol)
   Genes: Nodule_GN7V-46515

755. Nodule_R_RXN-12198_c
   Nodule_CDP + Nodule_MNXM2 -> Nodule_CMP + Nodule_MNXM1 + Nodule_MNXM9  (cytosol)

756. Nodule_R_RXN-7750_c
   Nodule_CPD-431 + 3 Nodule_MNXM1 + Nodule_MNXM4 + 2 Nodule_NADPH -> Nodule_CPD-3161 + Nodule_MNXM2 + 2 Nodule_NADP  (cytosol)

757. Nodule_R_RXN-5501_c
   Nodule_CPD-3161 + Nodule_S-ADENOSYLMETHIONINE -> Nodule_ADENOSYL-HOMO-CYS + Nodule_CPD-5421 + 2 Nodule_MNXM1  (cytosol)

758. Nodule_R_RXN-5502_c
   Nodule_CPD-5421 -> Nodule_BIOCHANIN-A + Nodule_MNXM2  (cytosol)
   Genes: Nodule_GN7V-51470 or Nodule_GN7V-46271 or Nodule_GN7V-50903 or Nodule_GN7V-51457 or Nodule_GN7V-61969 or Nodule_GN7V-43238 or Nodule_GN7V-54843 or Nodule_GN7V-63892

759. Nodule_R_RXN-4702_c
   Nodule_BIOCHANIN-A + Nodule_CPD-12575 -> Nodule_CPD-4563 + Nodule_UDP  (cytosol)

760. Nodule_R_RXN-4703_c
   Nodule_CPD-4563 + Nodule_MALONYL-COA -> Nodule_CO-A + Nodule_CPD-4564  (cytosol)
   Genes: Nodule_GN7V-64511 or Nodule_GN7V-52132 or Nodule_GN7V-45443 or Nodule_GN7V-57374 or Nodule_GN7V-50962 or Nodule_GN7V-50766 or Nodule_GN7V-62573 or Nodule_GN7V-56563 or Nodule_GN7V-50484 or Nodule_GN7V-55367 or Nodule_GN7V-42965 or Nodule_GN7V-41986 or Nodule_GN7V-60524 or Nodule_GN7V-59261

761. Nodule_R_RXN-4704_c
   Nodule_CPD-4564 + Nodule_MNXM2 -> Nodule_CPD-4563 + Nodule_MNXM1 + Nodule_MNXM477  (cytosol)

762. Nodule_R_RXN-4705_c
   Nodule_CPD-4563 + Nodule_MNXM2 -> Nodule_BIOCHANIN-A + Nodule_GLC + Nodule_MNXM1  (cytosol)

763. Nodule_R_RXN-7978-NADP_c
   Nodule_CPD1F-130 + Nodule_MNXM1 + Nodule_MNXM4 + Nodule_NADPH -> Nodule_CPD1F-131 + Nodule_MNXM2 + Nodule_NADP  (cytosol)
   Genes: Nodule_GN7V-65084 or Nodule_GN7V-65254 or Nodule_GN7V-40637 or Nodule_GN7V-42136 or Nodule_GN7V-52084 or Nodule_GN7V-52462 or Nodule_GN7V-52835 or Nodule_GN7V-55112 or Nodule_GN7V-55376 or Nodule_GN7V-55781 or Nodule_GN7V-59812 or Nodule_GN7V-62904 or Nodule_GN7V-64166

764. Nodule_R_RXN-7979-NADP_c
   Nodule_CPD1F-131 + Nodule_MNXM1 + Nodule_MNXM4 + Nodule_NADPH -> Nodule_CPD1F-133 + Nodule_MNXM2 + Nodule_NADP  (cytosol)
   Genes: Nodule_GN7V-65084 or Nodule_GN7V-65254 or Nodule_GN7V-40637 or Nodule_GN7V-42136 or Nodule_GN7V-52084 or Nodule_GN7V-52462 or Nodule_GN7V-52835 or Nodule_GN7V-55112 or Nodule_GN7V-55376 or Nodule_GN7V-55781 or Nodule_GN7V-59812 or Nodule_GN7V-62904 or Nodule_GN7V-64166

765. Nodule_R_DCTP-PYROPHOSPHATASE-RXN_c
   Nodule_DCTP + Nodule_MNXM2 -> Nodule_DCMP + Nodule_MNXM1 + Nodule_PPI  (cytosol)
   Genes: Nodule_GN7V-66866 or Nodule_GN7V-48490 or Nodule_GN7V-50999 or Nodule_GN7V-53381 or Nodule_GN7V-57829 or Nodule_GN7V-58275 or Nodule_GN7V-60236 or Nodule_GN7V-61116

766. Nodule_R_RXN-7978-NAD_c
   Nodule_CPD1F-130 + Nodule_MNXM1 + Nodule_MNXM4 + Nodule_NADH -> Nodule_CPD1F-131 + Nodule_MNXM2 + Nodule_NAD  (cytosol)
   Genes: Nodule_GN7V-65084 or Nodule_GN7V-65254 or Nodule_GN7V-40637 or Nodule_GN7V-42136 or Nodule_GN7V-52084 or Nodule_GN7V-52462 or Nodule_GN7V-52835 or Nodule_GN7V-55112 or Nodule_GN7V-55376 or Nodule_GN7V-55781 or Nodule_GN7V-59812 or Nodule_GN7V-62904 or Nodule_GN7V-64166

767. Nodule_R_RXN-7979-NAD_c
   Nodule_CPD1F-131 + Nodule_MNXM1 + Nodule_MNXM4 + Nodule_NADH -> Nodule_CPD1F-133 + Nodule_MNXM2 + Nodule_NAD  (cytosol)
   Genes: Nodule_GN7V-65084 or Nodule_GN7V-65254 or Nodule_GN7V-40637 or Nodule_GN7V-42136 or Nodule_GN7V-52084 or Nodule_GN7V-52462 or Nodule_GN7V-52835 or Nodule_GN7V-55112 or Nodule_GN7V-55376 or Nodule_GN7V-55781 or Nodule_GN7V-59812 or Nodule_GN7V-62904 or Nodule_GN7V-64166

768. Nodule_R_DIHYDRONEOPTERIN-MONO-P-DEPHOS-RXN_c
   Nodule_DIHYDRONEOPTERIN-P + Nodule_MNXM2 -> Nodule_DIHYDRO-NEO-PTERIN + Nodule_MNXM9  (cytosol)

769. Nodule_R_H2NEOPTERINALDOL-RXN_c
   Nodule_DIHYDRO-NEO-PTERIN -> Nodule_AMINO-OH-HYDROXYMETHYL-DIHYDROPTERIDINE + Nodule_GLYCOLALDEHYDE  (cytosol)
   Genes: Nodule_GN7V-57113 or Nodule_GN7V-54689 or Nodule_GN7V-54421 or Nodule_GN7V-53607

770. Nodule_R_DNA_Processing_c
   1.372 Nodule_ATP + 1.372 Nodule_MNXM2 -> 1.372 Nodule_ADP + Nodule_DNA-processing-cost + 1.372 Nodule_MNXM1 + 1.372 Nodule_MNXM9  (cytosol)

771. Nodule_R_dAMP_biomass
   Nodule_DATP + Nodule_DNA-processing-cost -> Nodule_PPI  (cytosol)

772. Nodule_R_dCMP_biomass
   Nodule_DCTP + Nodule_DNA-processing-cost -> Nodule_PPI  (cytosol)

773. Nodule_R_dGMP_biomass
   Nodule_DGTP + Nodule_DNA-processing-cost -> Nodule_PPI  (cytosol)

774. Nodule_R_dTMP_biomass
   Nodule_DNA-processing-cost + Nodule_TTP -> Nodule_PPI  (cytosol)

775. Nodule_R_RXN-8642_c
   Nodule_MNXM1 + Nodule_OXALO-SUCCINATE -> Nodule_2-KETOGLUTARATE + Nodule_MNXM13  (cytosol)
   Genes: Nodule_GN7V-41191 or Nodule_GN7V-41964 or Nodule_GN7V-49349 or Nodule_GN7V-50896 or Nodule_GN7V-54368 or Nodule_GN7V-59138

776. Nodule_R_RXN-7686_c
   Nodule_2-KETOGLUTARATE + Nodule_MNXM4 + Nodule_NARINGENIN-CMPD -> Nodule_CPD-431 + Nodule_MNXM13 + Nodule_MNXM1 + Nodule_MNXM25 + Nodule_MNXM2  (cytosol)

777. Nodule_R_RXN-8899_c
   Nodule_2-AMINOACRYLATE + Nodule_MNXM1 + Nodule_MNXM2 -> Nodule_MNXM15 + Nodule_MNXM23  (cytosol)

778. Nodule_R_RXN3O-4157_c
   Nodule_MNXM23 + Nodule_MNXM76 <-> Nodule_MNXM32 + Nodule_P-HYDROXY-PHENYLPYRUVATE  (cytosol)
   Genes: Nodule_GN7V-64082 or Nodule_GN7V-42853

779. Nodule_R_SERINE--PYRUVATE-AMINOTRANSFERASE-RXN_c
   Nodule_MNXM23 + Nodule_MNXM53 <-> Nodule_MNXM32 + Nodule_OH-PYR  (cytosol)
   Genes: Nodule_GN7V-59731 or Nodule_GN7V-45255 or Nodule_GN7V-56967

780. Nodule_R_RXN0-300_c
   Nodule_MNXM1 + Nodule_NADPH + Nodule_OH-PYR -> Nodule_GLYCERATE + Nodule_NADP  (cytosol)
   Genes: Nodule_GN7V-45870

781. Nodule_R_RXN-9952_c
   Nodule_MNXM325 + Nodule_NADP -> Nodule_MNXM13 + Nodule_NADPH + Nodule_RIBULOSE-5P  (cytosol)
   Genes: Nodule_GN7V-49806 or Nodule_GN7V-62523 or Nodule_GN7V-52307 or Nodule_GN7V-43181 or Nodule_GN7V-41617

782. Nodule_R_PYRNUTRANSHYDROGEN-RXN_c
   Nodule_NADPH + Nodule_NAD -> Nodule_NADH + Nodule_NADP  (cytosol)

783. Nodule_R_NADH-KINASE-RXN_c
   Nodule_ATP + Nodule_NADH -> Nodule_ADP + Nodule_MNXM1 + Nodule_NADPH  (cytosol)
   Genes: Nodule_GN7V-46433 or Nodule_GN7V-57939 or Nodule_GN7V-44190 or Nodule_GN7V-59823

784. Nodule_R_RXN-9944_c
   2 Nodule_MNXM169 + 2 Nodule_MNXM1 + Nodule_Ox-Thioredoxin -> 2 Nodule_MNXM178 + Nodule_Red-Thioredoxin  (cytosol)
   Genes: Nodule_GN7V-66867 or Nodule_GN7V-67232 or Nodule_GN7V-52955 or Nodule_GN7V-60871

785. Nodule_R_UDPREDUCT-RXN_c
   Nodule_Red-Thioredoxin + Nodule_UDP -> Nodule_DUDP + Nodule_MNXM2 + Nodule_Ox-Thioredoxin  (cytosol)

786. Nodule_R_DUDPKIN-RXN_c
   Nodule_ATP + Nodule_DUDP -> Nodule_ADP + Nodule_DUTP  (cytosol)
   Genes: Nodule_GN7V-45814 or Nodule_GN7V-63860

787. Nodule_R_RXN-14199_c
   Nodule_DUTP + 2 Nodule_MNXM2 -> Nodule_DUMP + 2 Nodule_MNXM1 + 2 Nodule_MNXM9  (cytosol)

788. Nodule_R_RXN0-1483_c
   4 Nodule_IRON(II) + 4 Nodule_MNXM1 + Nodule_MNXM4 -> 4 Nodule_IRON(III) + 2 Nodule_MNXM2  (cytosol)
   Genes: Nodule_GN7V-41591 or Nodule_GN7V-43350 or Nodule_GN7V-43379 or Nodule_GN7V-45771 or Nodule_GN7V-49568 or Nodule_GN7V-51568 or Nodule_GN7V-53833 or Nodule_GN7V-54857 or Nodule_GN7V-55031 or Nodule_GN7V-55789 or Nodule_GN7V-56301 or Nodule_GN7V-59599 or Nodule_GN7V-63976 or Nodule_GN7V-64348

789. Nodule_R_F16BDEPHOS-RXN_c
   Nodule_FRUCTOSE-16-DIPHOSPHATE + Nodule_MNXM2 -> Nodule_FRUCTOSE-6P + Nodule_MNXM9  (cytosol)
   Genes: Nodule_GN7V-43841 or Nodule_GN7V-49780 or Nodule_GN7V-49814 or Nodule_GN7V-52888 or Nodule_GN7V-54730 or Nodule_GN7V-62771 or Nodule_GN7V-62893 or Nodule_GN7V-63361 or Nodule_GN7V-63932

790. Nodule_R_6PFRUCTPHOS-RXN_c
   Nodule_ATP + Nodule_FRUCTOSE-6P -> Nodule_ADP + Nodule_FRUCTOSE-16-DIPHOSPHATE + Nodule_MNXM1  (cytosol)
   Genes: Nodule_GN7V-65207 or Nodule_GN7V-65792 or Nodule_GN7V-66059 or Nodule_GN7V-66538 or Nodule_GN7V-66593 or Nodule_GN7V-66703 or Nodule_GN7V-42242 or Nodule_GN7V-44356 or Nodule_GN7V-45920 or Nodule_GN7V-46025 or Nodule_GN7V-46497 or Nodule_GN7V-46717 or Nodule_GN7V-47824 or Nodule_GN7V-48632 or Nodule_GN7V-50393 or Nodule_GN7V-52061 or Nodule_GN7V-52451 or Nodule_GN7V-52576 or Nodule_GN7V-52637 or Nodule_GN7V-55844 or Nodule_GN7V-56956 or Nodule_GN7V-58595 or Nodule_GN7V-62507

791. Nodule_R_RXN0-5330-(NAD)_c
   Nodule_MNXM1 + Nodule_NADH + Nodule_Ubiquinones -> Nodule_NAD + Nodule_Ubiquinols  (cytosol)
   Genes: Nodule_GN7V-58428 or Nodule_GN7V-45650 or Nodule_GN7V-63423 or Nodule_GN7V-44520 or Nodule_GN7V-62194 or Nodule_GN7V-62049 or Nodule_GN7V-43963 or Nodule_GN7V-43845 or Nodule_GN7V-55833 or Nodule_GN7V-61933 or Nodule_GN7V-42805 or Nodule_GN7V-41653 or Nodule_GN7V-47605 or Nodule_GN7V-53288 or Nodule_GN7V-64914 or Nodule_GN7V-64985 or Nodule_GN7V-65231 or Nodule_GN7V-65255 or Nodule_GN7V-65277 or Nodule_GN7V-65322 or Nodule_GN7V-65435 or Nodule_GN7V-65471 or Nodule_GN7V-66053 or Nodule_GN7V-66880

792. Nodule_R_NAD-KIN-RXN_c
   Nodule_ATP + Nodule_NAD -> Nodule_ADP + Nodule_MNXM1 + Nodule_NADP  (cytosol)
   Genes: Nodule_GN7V-44190 or Nodule_GN7V-59823 or Nodule_GN7V-41945 or Nodule_GN7V-46433 or Nodule_GN7V-53536 or Nodule_GN7V-57939 or Nodule_GN7V-58721 or Nodule_GN7V-61303

793. Nodule_R_RXN0-5330-(NADP)_c
   Nodule_MNXM1 + Nodule_NADPH + Nodule_Ubiquinones -> Nodule_NADP + Nodule_Ubiquinols  (cytosol)
   Genes: Nodule_GN7V-58428 or Nodule_GN7V-45650 or Nodule_GN7V-63423 or Nodule_GN7V-44520 or Nodule_GN7V-62194 or Nodule_GN7V-62049 or Nodule_GN7V-43963 or Nodule_GN7V-43845 or Nodule_GN7V-55833 or Nodule_GN7V-61933 or Nodule_GN7V-42805 or Nodule_GN7V-41653 or Nodule_GN7V-47605 or Nodule_GN7V-53288 or Nodule_GN7V-64914 or Nodule_GN7V-64985 or Nodule_GN7V-65231 or Nodule_GN7V-65255 or Nodule_GN7V-65277 or Nodule_GN7V-65322 or Nodule_GN7V-65435 or Nodule_GN7V-65471 or Nodule_GN7V-66053 or Nodule_GN7V-66880

794. Nodule_R_RXN0-3962_c
   Nodule_MNXM2 + Nodule_MNXM75 + Nodule_NADP -> Nodule_ACET + 2 Nodule_MNXM1 + Nodule_NADPH  (cytosol)

795. Nodule_R_SAMDECARB-RXN_c
   Nodule_MNXM1 + Nodule_S-ADENOSYLMETHIONINE -> Nodule_MNXM13 + Nodule_S-ADENOSYLMETHIONINAMINE  (cytosol)
   Genes: Nodule_GN7V-40680 or Nodule_GN7V-43102 or Nodule_GN7V-54396 or Nodule_GN7V-55877 or Nodule_GN7V-56029 or Nodule_GN7V-57214 or Nodule_GN7V-57909 or Nodule_GN7V-61051 or Nodule_GN7V-63098

796. Nodule_R_SPERMINE-SYNTHASE-RXN_c
   Nodule_S-ADENOSYLMETHIONINAMINE + Nodule_SPERMIDINE -> Nodule_5-METHYLTHIOADENOSINE + Nodule_MNXM1 + Nodule_SPERMINE  (cytosol)
   Genes: Nodule_GN7V-58551 or Nodule_GN7V-63457 or Nodule_GN7V-51158 or Nodule_GN7V-59795 or Nodule_GN7V-56283 or Nodule_GN7V-66068

797. Nodule_R_SERINE--TRNA-LIGASE-RXN_c
   Nodule_ATP + Nodule_MNXM1 + Nodule_MNXM53 + Nodule_SER-tRNAs -> Nodule_AMP + Nodule_Charged-SER-tRNAs + Nodule_PPI  (cytosol)
   Genes: Nodule_GN7V-56926 or Nodule_GN7V-44638 or Nodule_GN7V-43547 or Nodule_GN7V-42738

798. Nodule_R_pSER_biomass
   Nodule_Charged-SER-tRNAs + Nodule_Protein-polymerisation-cost + Nodule_Protein-processing-cost + Nodule_Protein-tranlocation-cost -> Nodule_SER-tRNAs  (cytosol)

799. Nodule_R_SERINE-C-PALMITOYLTRANSFERASE-RXN_c
   Nodule_MNXM1 + Nodule_MNXM53 + Nodule_PALMITYL-COA -> Nodule_CO-A + Nodule_DEHYDROSPHINGANINE + Nodule_MNXM13  (cytosol)
   Genes: Nodule_GN7V-45466 or Nodule_GN7V-52309 or Nodule_GN7V-57605 or Nodule_GN7V-63745

800. Nodule_R_SPONTPRO-RXN_c
   Nodule_L-DELTA1-PYRROLINE_5-CARBOXYLATE + Nodule_MNXM1 + Nodule_MNXM2 <-> Nodule_L-GLUTAMATE_GAMMA-SEMIALDEHYDE  (cytosol)

801. Nodule_R_SULFATE-ADENYLYLTRANS-RXN_c
   Nodule_ATP + Nodule_MNXM1 + Nodule_MNXM58 -> Nodule_APS + Nodule_PPI  (cytosol)
   Genes: Nodule_GN7V-45513 or Nodule_GN7V-49196 or Nodule_GN7V-48687 or Nodule_GN7V-45934

802. Nodule_R_THI-P-SYN-RXN_c
   Nodule_AMINO-HYDROXYMETHYL-METHYLPYRIMIDINE-PP + Nodule_MNXM1 + Nodule_THZ-P -> Nodule_PPI + Nodule_THIAMINE-P  (cytosol)
   Genes: Nodule_GN7V-63291 or Nodule_GN7V-44814 or Nodule_GN7V-65539 or Nodule_GN7V-66546 or Nodule_GN7V-66623

803. Nodule_R_RXNQT-4191_c
   Nodule_MNXM2 + Nodule_THIAMINE-P -> Nodule_MNXM9 + Nodule_THIAMINE  (cytosol)

804. Nodule_R_THIAMINASE-RXN_c
   Nodule_MNXM2 + Nodule_THIAMINE -> Nodule_HMP + Nodule_MNXM1 + Nodule_THZ  (cytosol)
   Genes: Nodule_GN7V-65490 or Nodule_GN7V-66638

805. Nodule_R_OHMETPYRKIN-RXN_c
   Nodule_ATP + Nodule_HMP -> Nodule_ADP + Nodule_AMINO-HYDROXYMETHYL-METHYL-PYR-P + Nodule_MNXM1  (cytosol)
   Genes: Nodule_GN7V-63291 or Nodule_GN7V-44814

806. Nodule_R_PYRIMSYN3-RXN_c
   Nodule_AMINO-HYDROXYMETHYL-METHYL-PYR-P + Nodule_ATP -> Nodule_ADP + Nodule_AMINO-HYDROXYMETHYL-METHYLPYRIMIDINE-PP  (cytosol)
   Genes: Nodule_GN7V-63291 or Nodule_GN7V-44814

807. Nodule_R_THIOREDOXIN-REDUCT-NADPH-RXN_c
   Nodule_MNXM1 + Nodule_NADPH + Nodule_Ox-Thioredoxin -> Nodule_NADP + Nodule_Red-Thioredoxin  (cytosol)
   Genes: Nodule_GN7V-64635 or Nodule_GN7V-64636 or Nodule_GN7V-64666 or Nodule_GN7V-64676 or Nodule_GN7V-64686 or Nodule_GN7V-64719 or Nodule_GN7V-64796 or Nodule_GN7V-64841 or Nodule_GN7V-64945 or Nodule_GN7V-64950 or Nodule_GN7V-64988 or Nodule_GN7V-65030 or Nodule_GN7V-65094 or Nodule_GN7V-65101 or Nodule_GN7V-65148 or Nodule_GN7V-65172 or Nodule_GN7V-65214 or Nodule_GN7V-65273 or Nodule_GN7V-65547 or Nodule_GN7V-65633 or Nodule_GN7V-65636 or Nodule_GN7V-65643 or Nodule_GN7V-65802 or Nodule_GN7V-65932 or Nodule_GN7V-66185 or Nodule_GN7V-66237 or Nodule_GN7V-66247 or Nodule_GN7V-66304 or Nodule_GN7V-66342 or Nodule_GN7V-66343 or Nodule_GN7V-66425 or Nodule_GN7V-66467 or Nodule_GN7V-66568 or Nodule_GN7V-66581 or Nodule_GN7V-66756 or Nodule_GN7V-66969 or Nodule_GN7V-66972 or Nodule_GN7V-66975 or Nodule_GN7V-66977 or Nodule_GN7V-66980 or Nodule_GN7V-67137 or Nodule_GN7V-67183 or Nodule_GN7V-67243 or Nodule_GN7V-67259 or Nodule_GN7V-67285 or Nodule_GN7V-49442 or Nodule_GN7V-55616 or Nodule_GN7V-58351 or Nodule_GN7V-63644 or Nodule_GN7V-64289

808. Nodule_R_THREONINE--TRNA-LIGASE-RXN_c
   Nodule_ATP + Nodule_MNXM1 + Nodule_THR-tRNAs + Nodule_THR -> Nodule_AMP + Nodule_Charged-THR-tRNAs + Nodule_PPI  (cytosol)
   Genes: Nodule_GN7V-64580 or Nodule_GN7V-45962 or Nodule_GN7V-54521 or Nodule_GN7V-55657 or Nodule_GN7V-63665

809. Nodule_R_pTHR_biomass
   Nodule_Charged-THR-tRNAs + Nodule_Protein-polymerisation-cost + Nodule_Protein-processing-cost + Nodule_Protein-tranlocation-cost -> Nodule_THR-tRNAs  (cytosol)

810. Nodule_R_TRANS-CINNAMATE-4-MONOOXYGENASE-RXN_c
   Nodule_CPD-674 + Nodule_MNXM1 + Nodule_MNXM4 + Nodule_NADPH -> Nodule_COUMARATE + Nodule_MNXM2 + Nodule_NADP  (cytosol)
   Genes: Nodule_GN7V-61551 or Nodule_GN7V-46708 or Nodule_GN7V-58916 or Nodule_GN7V-59177

811. Nodule_R_FESGSHTHIO-RXN_c
   Nodule_CPD-11281 + Nodule_MNXM2 + Nodule_MNXM4 -> 2 Nodule_MNXM1 + Nodule_MNXM57 + Nodule_SO3  (cytosol)
   Genes: Nodule_GN7V-55258 or Nodule_GN7V-50524

812. Nodule_R_UDP-GLUCURONATE-DECARBOXYLASE-RXN_c
   Nodule_MNXM1 + Nodule_UDP-GLUCURONATE -> Nodule_MNXM13 + Nodule_UDP-D-XYLOSE  (cytosol)
   Genes: Nodule_GN7V-40664 or Nodule_GN7V-44636 or Nodule_GN7V-45271 or Nodule_GN7V-45376 or Nodule_GN7V-46065 or Nodule_GN7V-46578 or Nodule_GN7V-48249 or Nodule_GN7V-49980 or Nodule_GN7V-50932 or Nodule_GN7V-51211 or Nodule_GN7V-51216 or Nodule_GN7V-51441 or Nodule_GN7V-54157 or Nodule_GN7V-56714 or Nodule_GN7V-57525 or Nodule_GN7V-57905 or Nodule_GN7V-60780 or Nodule_GN7V-61490 or Nodule_GN7V-62779 or Nodule_GN7V-63285 or Nodule_GN7V-63500 or Nodule_GN7V-64043

813. Nodule_R_UTPHEXPURIDYLYLTRANS-RXN_c
   Nodule_GALACTOSE-1P + Nodule_MNXM1 + Nodule_UTP -> Nodule_CPD-14553 + Nodule_PPI  (cytosol)
   Genes: Nodule_GN7V-46531 or Nodule_GN7V-61156 or Nodule_GN7V-58655

814. Nodule_R_UDPGLUCEPIM-RXN_c
   Nodule_CPD-12575 <-> Nodule_CPD-14553  (cytosol)
   Genes: Nodule_GN7V-56430 or Nodule_GN7V-58897 or Nodule_GN7V-45419 or Nodule_GN7V-45421 or Nodule_GN7V-48594 or Nodule_GN7V-49454 or Nodule_GN7V-50619 or Nodule_GN7V-53848 or Nodule_GN7V-55110 or Nodule_GN7V-55652 or Nodule_GN7V-55682 or Nodule_GN7V-56988

815. Nodule_R_VALINE--TRNA-LIGASE-RXN_c
   Nodule_ATP + Nodule_MNXM199 + Nodule_MNXM1 + Nodule_VAL-tRNAs -> Nodule_AMP + Nodule_Charged-VAL-tRNAs + Nodule_PPI  (cytosol)
   Genes: Nodule_GN7V-65895 or Nodule_GN7V-52063 or Nodule_GN7V-53764 or Nodule_GN7V-54596 or Nodule_GN7V-59146 or Nodule_GN7V-61830

816. Nodule_R_pVAL_biomass
   Nodule_Charged-VAL-tRNAs + Nodule_Protein-polymerisation-cost + Nodule_Protein-processing-cost + Nodule_Protein-tranlocation-cost -> Nodule_VAL-tRNAs  (cytosol)

817. Nodule_R_Mg_tx
   Nodule_Pumped-PROTON <-> Nodule_MG+2 + Nodule_MNXM1  (cytosol)

818. Nodule_R_SO4_tx
   3 Nodule_Pumped-PROTON <-> 3 Nodule_MNXM1 + Nodule_MNXM58  (cytosol)

819. Nodule_R_RXN-12618_c
   Nodule_MNXM2 + Nodule_MNXM57 -> Nodule_MNXM683 + Nodule_MNXM89557  (cytosol)
   Genes: Nodule_GN7V-54697 or Nodule_GN7V-52966 or Nodule_GN7V-59635 or Nodule_GN7V-44731 or Nodule_GN7V-46518

820. Nodule_R_RXN-6622_c
   Nodule_MNXM2 + Nodule_MNXM683 -> Nodule_MNXM29 + Nodule_MNXM55  (cytosol)

821. Nodule_R_GLUTATHIONE-SYN-RXN_c
   Nodule_ATP + Nodule_L-GAMMA-GLUTAMYLCYSTEINE + Nodule_MNXM29 -> Nodule_ADP + Nodule_MNXM1 + Nodule_MNXM57 + Nodule_MNXM9  (cytosol)
   Genes: Nodule_GN7V-61335 or Nodule_GN7V-57965 or Nodule_GN7V-41154 or Nodule_GN7V-59554

822. Nodule_R_RXN-2961_c
   Nodule_S-HYDROXYMETHYLGLUTATHIONE <-> Nodule_MNXM56 + Nodule_MNXM57  (cytosol)

823. Nodule_R_RXNQT-4143_c
   Nodule_MNXM2 + Nodule_MNXM57 -> Nodule_MNXM683 + Nodule_MNXM89557  (cytosol)
   Genes: Nodule_GN7V-52966 or Nodule_GN7V-44731 or Nodule_GN7V-54697 or Nodule_GN7V-59635 or Nodule_GN7V-46518

824. Nodule_R_RXNQT-4306_c
   Nodule_MNXM2 + Nodule_MNXM57 -> Nodule_L-GAMMA-GLUTAMYLCYSTEINE + Nodule_MNXM29  (cytosol)

825. Nodule_R_RXNQT-4305_c
   Nodule_L-GAMMA-GLUTAMYLCYSTEINE -> Nodule_5-OXOPROLINE + Nodule_MNXM55  (cytosol)

826. Nodule_R_RXN-15129_c
   Nodule_MNXM55 -> Nodule_2-AMINOACRYLATE + Nodule_HS + Nodule_MNXM1  (cytosol)

827. Nodule_R_RXN-15124_c
   Nodule_2-AMINOACRYLATE -> Nodule_CPD-16015  (cytosol)

828. Nodule_R_RXN-15348_c
   Nodule_HS + Nodule_OXIDIZED-GLUTATHIONE -> Nodule_CPD-11281 + Nodule_MNXM57  (cytosol)

829. Nodule_R_GLUTAMIN-RXN_c
   Nodule_MNXM2 + Nodule_MNXM37 -> Nodule_MNXM15 + Nodule_MNXM89557  (cytosol)
   Genes: Nodule_GN7V-62829 or Nodule_GN7V-62090 or Nodule_GN7V-61857 or Nodule_GN7V-43205 or Nodule_GN7V-64537 or Nodule_GN7V-64627 or Nodule_GN7V-65032 or Nodule_GN7V-65751 or Nodule_GN7V-65991 or Nodule_GN7V-41274 or Nodule_GN7V-42050 or Nodule_GN7V-43803 or Nodule_GN7V-44377 or Nodule_GN7V-45656 or Nodule_GN7V-46118 or Nodule_GN7V-47631 or Nodule_GN7V-47785 or Nodule_GN7V-47939 or Nodule_GN7V-48118 or Nodule_GN7V-49924 or Nodule_GN7V-52289 or Nodule_GN7V-53237 or Nodule_GN7V-56809 or Nodule_GN7V-60301 or Nodule_GN7V-62859

830. Nodule_R_GMP-SYN-GLUT-RXN_c
   Nodule_ATP + Nodule_MNXM2 + Nodule_MNXM37 + Nodule_XANTHOSINE-5-PHOSPHATE -> Nodule_AMP + Nodule_GMP + 2 Nodule_MNXM1 + Nodule_MNXM89557 + Nodule_PPI  (cytosol)
   Genes: Nodule_GN7V-52266 or Nodule_GN7V-63193

831. Nodule_R_GTP-CYCLOHYDRO-I-RXN_c
   Nodule_GTP + Nodule_MNXM2 -> Nodule_DIHYDRONEOPTERIN-P3 + Nodule_FORMATE + Nodule_MNXM1  (cytosol)
   Genes: Nodule_GN7V-46415 or Nodule_GN7V-48468 or Nodule_GN7V-49072 or Nodule_GN7V-50697 or Nodule_GN7V-55026

832. Nodule_R_H2NEOPTERINP3PYROPHOSPHOHYDRO-RXN_c
   Nodule_DIHYDRONEOPTERIN-P3 + Nodule_MNXM2 -> Nodule_DIHYDRONEOPTERIN-P + Nodule_MNXM1 + Nodule_PPI  (cytosol)
   Genes: Nodule_GN7V-44698 or Nodule_GN7V-49923 or Nodule_GN7V-42032 or Nodule_GN7V-51401 or Nodule_GN7V-66322 or Nodule_GN7V-66737

833. Nodule_R_GTP-CYCLOHYDRO-II-RXN_c
   Nodule_GTP + 3 Nodule_MNXM2 -> Nodule_DIAMINO-OH-PHOSPHORIBOSYLAMINO-PYR + Nodule_FORMATE + 2 Nodule_MNXM1 + Nodule_PPI  (cytosol)
   Genes: Nodule_GN7V-44103 or Nodule_GN7V-44009 or Nodule_GN7V-46614 or Nodule_GN7V-48339 or Nodule_GN7V-48704 or Nodule_GN7V-59525 or Nodule_GN7V-63317 or Nodule_GN7V-64257

834. Nodule_R_H+_ATPase_c
   Nodule_ATP + Nodule_MNXM2 -> Nodule_ADP + Nodule_MNXM9 + Nodule_Pumped-PROTON  (cytosol)

835. Nodule_R_NO3_tx
   2 Nodule_Pumped-PROTON -> 2 Nodule_MNXM1 + Nodule_MNXM207  (cytosol) Closed in the default model.

836. Nodule_R_METHIONINE-GAMMA-LYASE-RXN_c
   Nodule_MNXM2 + Nodule_MNXM61 -> Nodule_2-OXOBUTANOATE + Nodule_CPD-7671 + Nodule_MNXM15  (cytosol)
   Genes: Nodule_GN7V-46373 or Nodule_GN7V-57871 or Nodule_GN7V-42135 or Nodule_GN7V-64903 or Nodule_GN7V-66305

837. Nodule_R_NADPYROPHOSPHAT-RXN_c
   Nodule_MNXM2 + Nodule_NAD -> Nodule_AMP + 2 Nodule_MNXM1 + Nodule_NICOTINAMIDE_NUCLEOTIDE  (cytosol)
   Genes: Nodule_GN7V-43267 or Nodule_GN7V-64801 or Nodule_GN7V-65185 or Nodule_GN7V-65201 or Nodule_GN7V-66322 or Nodule_GN7V-66737 or Nodule_GN7V-66864 or Nodule_GN7V-66881 or Nodule_GN7V-66905 or Nodule_GN7V-41469 or Nodule_GN7V-42032 or Nodule_GN7V-42049 or Nodule_GN7V-42526 or Nodule_GN7V-42929 or Nodule_GN7V-43389 or Nodule_GN7V-44283 or Nodule_GN7V-44671 or Nodule_GN7V-44698 or Nodule_GN7V-48534 or Nodule_GN7V-49658 or Nodule_GN7V-49923 or Nodule_GN7V-51401 or Nodule_GN7V-51997 or Nodule_GN7V-53226 or Nodule_GN7V-53947 or Nodule_GN7V-55222 or Nodule_GN7V-55516 or Nodule_GN7V-55631 or Nodule_GN7V-55724 or Nodule_GN7V-55761 or Nodule_GN7V-56122 or Nodule_GN7V-56133 or Nodule_GN7V-57343 or Nodule_GN7V-57560 or Nodule_GN7V-58090 or Nodule_GN7V-58403 or Nodule_GN7V-59684 or Nodule_GN7V-60786 or Nodule_GN7V-60814 or Nodule_GN7V-62248

838. Nodule_R_RXN-5841_c
   Nodule_MNXM2 + Nodule_NICOTINAMIDE_NUCLEOTIDE -> Nodule_MNXM9 + Nodule_NICOTINAMIDE_RIBOSE  (cytosol)

839. Nodule_R_RXN-8441_c
   Nodule_MNXM2 + Nodule_NICOTINAMIDE_RIBOSE -> Nodule_MNXM1 + Nodule_MNXM242 + Nodule_NIACINAMIDE  (cytosol)

840. Nodule_R_NICOTINAMID-RXN_c
   Nodule_MNXM2 + Nodule_NIACINAMIDE -> Nodule_MNXM15 + Nodule_NIACINE  (cytosol)
   Genes: Nodule_GN7V-65259 or Nodule_GN7V-65499 or Nodule_GN7V-67169

841. Nodule_R_NICOTINATEPRIBOSYLTRANS-RXN_c
   Nodule_ATP + Nodule_MNXM2 + Nodule_NIACINE + Nodule_PRPP -> Nodule_ADP + Nodule_MNXM9 + Nodule_NICOTINATE_NUCLEOTIDE + Nodule_PPI  (cytosol)
   Genes: Nodule_GN7V-67057 or Nodule_GN7V-47679 or Nodule_GN7V-57159 or Nodule_GN7V-50311 or Nodule_GN7V-52008

842. Nodule_R_R314-RXN_c
   Nodule_MNXM2 + Nodule_NIACINAMIDE -> Nodule_MNXM15 + Nodule_MNXM1 + Nodule_NIACINE  (cytosol)
   Genes: Nodule_GN7V-44839 or Nodule_GN7V-47135 or Nodule_GN7V-53414 or Nodule_GN7V-65098 or Nodule_GN7V-66101 or Nodule_GN7V-66524 or Nodule_GN7V-43113 or Nodule_GN7V-44951

843. Nodule_R_PHOSPHOENOLPYRUVATE-PHOSPHATASE-RXN_c
   Nodule_MNXM2 + Nodule_MNXM73 -> Nodule_MNXM23 + Nodule_MNXM9  (cytosol)
   Genes: Nodule_GN7V-49321 or Nodule_GN7V-43544 or Nodule_GN7V-42958 or Nodule_GN7V-42150 or Nodule_GN7V-46716 or Nodule_GN7V-58640

844. Nodule_R_PMPOXI-RXN_c
   Nodule_MNXM2 + Nodule_MNXM4 + Nodule_PYRIDOXAMINE-5P -> Nodule_MNXM15 + Nodule_MNXM22 + Nodule_PYRIDOXAL_PHOSPHATE  (cytosol)
   Genes: Nodule_GN7V-65459 or Nodule_GN7V-66152 or Nodule_GN7V-51722

845. Nodule_R_Protein_Polymerisation_c
   2 Nodule_GTP + 2 Nodule_MNXM2 -> 2 Nodule_GDP + 2 Nodule_MNXM1 + 2 Nodule_MNXM9 + Nodule_Protein-polymerisation-cost  (cytosol)

846. Nodule_R_pASN_biomass
   Nodule_Charged-ASN-tRNAs + Nodule_Protein-polymerisation-cost + Nodule_Protein-processing-cost + Nodule_Protein-tranlocation-cost -> Nodule_ASN-tRNAs  (cytosol)

847. Nodule_R_pGLN_biomass
   Nodule_Charged-GLN-tRNAs + Nodule_Protein-polymerisation-cost + Nodule_Protein-processing-cost + Nodule_Protein-tranlocation-cost -> Nodule_GLN-tRNAs  (cytosol)

848. Nodule_R_GLUTAMINE--TRNA-LIGASE-RXN_c
   Nodule_ATP + Nodule_GLN-tRNAs + Nodule_MNXM37 -> Nodule_AMP + Nodule_Charged-GLN-tRNAs + Nodule_PPI  (cytosol)
   Genes: Nodule_GN7V-42398 or Nodule_GN7V-49021 or Nodule_GN7V-50353 or Nodule_GN7V-58108

849. Nodule_R_pTYR_biomass
   Nodule_Charged-TYR-tRNAs + Nodule_Protein-polymerisation-cost + Nodule_Protein-processing-cost + Nodule_Protein-tranlocation-cost -> Nodule_TYR-tRNAs  (cytosol)

850. Nodule_R_TYROSINE--TRNA-LIGASE-RXN_c
   Nodule_ATP + Nodule_MNXM76 + Nodule_TYR-tRNAs -> Nodule_AMP + Nodule_Charged-TYR-tRNAs + Nodule_PPI  (cytosol)
   Genes: Nodule_GN7V-44563 or Nodule_GN7V-48437 or Nodule_GN7V-52011 or Nodule_GN7V-53270 or Nodule_GN7V-58980

851. Nodule_R_Protein_Processing_c
   0.306 Nodule_ATP + 0.306 Nodule_MNXM2 -> 0.306 Nodule_ADP + 0.306 Nodule_MNXM1 + 0.306 Nodule_MNXM9 + Nodule_Protein-processing-cost  (cytosol)

852. Nodule_R_Protein_Translocation_c
   1.445 Nodule_ATP + 1.445 Nodule_MNXM2 -> 1.445 Nodule_ADP + 1.445 Nodule_MNXM1 + 1.445 Nodule_MNXM9 + Nodule_Protein-tranlocation-cost  (cytosol)

853. Nodule_R_RNA_Processing_c
   0.4 Nodule_ATP + 0.4 Nodule_MNXM2 -> 0.4 Nodule_ADP + 0.4 Nodule_MNXM1 + 0.4 Nodule_MNXM9 + Nodule_RNA-processing-cost  (cytosol)

854. Nodule_R_AMP_biomass
   Nodule_ATP + Nodule_RNA-processing-cost -> Nodule_PPI  (cytosol)

855. Nodule_R_GMP_biomass
   Nodule_GTP + Nodule_RNA-processing-cost -> Nodule_PPI  (cytosol)

856. Nodule_R_UMP_biomass
   Nodule_RNA-processing-cost + Nodule_UTP -> Nodule_PPI  (cytosol)

857. Nodule_R_RXN-10747_c
   Nodule_MNXM2 + Nodule_MNXM4 + Nodule_SPERMIDINE -> Nodule_4-AMINO-BUTYRALDEHYDE + Nodule_CPD-313 + Nodule_MNXM22  (cytosol)

858. Nodule_R_RXN-6381_c
   Nodule_CPD-313 + Nodule_MNXM2 + Nodule_MNXM4 -> Nodule_CPD-6082 + Nodule_MNXM15 + Nodule_MNXM22  (cytosol)

859. Nodule_R_RXN-6382-NAD_c
   Nodule_CPD-6082 + Nodule_MNXM2 + Nodule_NAD -> Nodule_B-ALANINE + 2 Nodule_MNXM1 + Nodule_NADH  (cytosol)

860. Nodule_R_RXN-12753_c
   Nodule_MNXM2 + Nodule_NADH -> Nodule_CPD-653  (cytosol)

861. Nodule_R_4.2.1.93-RXN_c
   Nodule_ATP + Nodule_CPD-653 -> Nodule_ADP + Nodule_MNXM1 + Nodule_MNXM9 + Nodule_NADH  (cytosol)
   Genes: Nodule_GN7V-65869 or Nodule_GN7V-65879

862. Nodule_R_RXN-12754_c
   Nodule_MNXM2 + Nodule_NADH -> Nodule_CPD0-2472  (cytosol)

863. Nodule_R_RXN-12752_c
   Nodule_CPD0-2472 <-> Nodule_CPD-653  (cytosol)
   Genes: Nodule_GN7V-51722 or Nodule_GN7V-65459

864. Nodule_R_RXN-10773_c
   Nodule_MNXM1142 + Nodule_MNXM2 -> 2 Nodule_GLC  (cytosol)
   Genes: Nodule_GN7V-57342 or Nodule_GN7V-64101 or Nodule_GN7V-67093

865. Nodule_R_RXN-10940_c
   Nodule_MI-HEXAKISPHOSPHATE + Nodule_MNXM2 -> Nodule_MI-PENTAKISPHOSPHATE + Nodule_MNXM9  (cytosol)

866. Nodule_R_RXN-7301_c
   Nodule_MI-PENTAKISPHOSPHATE + Nodule_MNXM2 -> Nodule_CPD-6781 + Nodule_MNXM9  (cytosol)

867. Nodule_R_RXN-7302_c
   Nodule_CPD-6781 + Nodule_MNXM2 -> Nodule_CPD-6745 + Nodule_MNXM9  (cytosol)

868. Nodule_R_RXN-7250_c
   Nodule_CPD-6745 + Nodule_MNXM2 -> Nodule_CPD-6747 + Nodule_MNXM9  (cytosol)

869. Nodule_R_RXN-7246_c
   Nodule_CPD-6747 + Nodule_MNXM2 -> Nodule_CPD-6746 + Nodule_MNXM9  (cytosol)

870. Nodule_R_RXN-7253_c
   Nodule_CPD-6746 + Nodule_MNXM2 -> Nodule_MNXM9 + Nodule_MYO-INOSITOL  (cytosol)

871. Nodule_R_RXN-7251_c
   Nodule_CPD-6747 + Nodule_MNXM2 -> Nodule_D-MYO-INOSITOL-1-MONOPHOSPHATE + Nodule_MNXM9  (cytosol)

872. Nodule_R_RXN0-5408_c
   Nodule_D-MYO-INOSITOL-1-MONOPHOSPHATE + Nodule_MNXM2 -> Nodule_MNXM9 + Nodule_MYO-INOSITOL  (cytosol)
   Genes: Nodule_GN7V-62723 or Nodule_GN7V-47104 or Nodule_GN7V-55181 or Nodule_GN7V-60803 or Nodule_GN7V-41122 or Nodule_GN7V-57272

873. Nodule_R_RXN-7303_c
   Nodule_CPD-6781 + Nodule_MNXM2 -> Nodule_CPD-6782 + Nodule_MNXM9  (cytosol)

874. Nodule_R_RXN-7304_c
   Nodule_CPD-6782 + Nodule_MNXM2 -> Nodule_CPD-6783 + Nodule_MNXM9  (cytosol)

875. Nodule_R_RXN-7305_c
   Nodule_CPD-6783 + Nodule_MNXM2 -> Nodule_CPD-6746 + Nodule_MNXM9  (cytosol)

876. Nodule_R_RXN-11109_c
   Nodule_ATP + Nodule_MNXM2 -> Nodule_ADP + Nodule_MNXM1 + Nodule_MNXM9  (cytosol)

877. Nodule_R_RXN-12089_c
   Nodule_MNXM2 + Nodule_MNXM4 + Nodule_SPERMIDINE -> Nodule_CPD-6082 + Nodule_MNXM118 + Nodule_MNXM22  (cytosol)
   Genes: Nodule_GN7V-57491 or Nodule_GN7V-57836 or Nodule_GN7V-59157 or Nodule_GN7V-56338 or Nodule_GN7V-44932 or Nodule_GN7V-43756 or Nodule_GN7V-49764 or Nodule_GN7V-60976 or Nodule_GN7V-60836 or Nodule_GN7V-47911 or Nodule_GN7V-53484 or Nodule_GN7V-41254 or Nodule_GN7V-53025 or Nodule_GN7V-40510 or Nodule_GN7V-58466 or Nodule_GN7V-46016 or Nodule_GN7V-62231 or Nodule_GN7V-59659 or Nodule_GN7V-48571 or Nodule_GN7V-60367 or Nodule_GN7V-59372 or Nodule_GN7V-64417

878. Nodule_R_RXN-12196_c
   Nodule_MNXM2 + Nodule_UTP -> Nodule_MNXM1 + Nodule_MNXM9 + Nodule_UDP  (cytosol)
   Genes: Nodule_GN7V-45860 or Nodule_GN7V-61299 or Nodule_GN7V-61016 or Nodule_GN7V-63180 or Nodule_GN7V-46515

879. Nodule_R_UDPKIN-RXN_c
   Nodule_ATP + Nodule_UDP -> Nodule_ADP + Nodule_UTP  (cytosol)
   Genes: Nodule_GN7V-52215 or Nodule_GN7V-45814 or Nodule_GN7V-63860 or Nodule_GN7V-56959

880. Nodule_R_RXN-12199_c
   2 Nodule_MNXM2 + Nodule_UTP -> 2 Nodule_MNXM1 + 2 Nodule_MNXM9 + Nodule_UMP  (cytosol)
   Genes: Nodule_GN7V-45860 or Nodule_GN7V-61299 or Nodule_GN7V-61016 or Nodule_GN7V-63180

881. Nodule_R_RXN-14025_c
   Nodule_MNXM2 + Nodule_UMP -> Nodule_MNXM9 + Nodule_URIDINE  (cytosol)

882. Nodule_R_URIDINE-NUCLEOSIDASE-RXN_c
   Nodule_MNXM2 + Nodule_URIDINE -> Nodule_MNXM158 + Nodule_MNXM242  (cytosol)
   Genes: Nodule_GN7V-61839 or Nodule_GN7V-53225 or Nodule_GN7V-65024

883. Nodule_R_URIDINEKIN-RXN_c
   Nodule_ATP + Nodule_URIDINE -> Nodule_ADP + Nodule_MNXM1 + Nodule_UMP  (cytosol)
   Genes: Nodule_GN7V-63635 or Nodule_GN7V-52699 or Nodule_GN7V-47017 or Nodule_GN7V-49186 or Nodule_GN7V-58870 or Nodule_GN7V-47528 or Nodule_GN7V-47502 or Nodule_GN7V-53561 or Nodule_GN7V-46864 or Nodule_GN7V-52110 or Nodule_GN7V-63915 or Nodule_GN7V-63396 or Nodule_GN7V-64050 or Nodule_GN7V-40850 or Nodule_GN7V-58923 or Nodule_GN7V-64660 or Nodule_GN7V-65041 or Nodule_GN7V-65555 or Nodule_GN7V-66031 or Nodule_GN7V-66545 or Nodule_GN7V-66851

884. Nodule_R_UMPKI-RXN_c
   Nodule_ATP + Nodule_UMP -> Nodule_ADP + Nodule_UDP  (cytosol)
   Genes: Nodule_GN7V-54701 or Nodule_GN7V-57850

885. Nodule_R_URKI-RXN_c
   Nodule_GTP + Nodule_URIDINE -> Nodule_GDP + Nodule_MNXM1 + Nodule_UMP  (cytosol)
   Genes: Nodule_GN7V-63635 or Nodule_GN7V-52699 or Nodule_GN7V-47017 or Nodule_GN7V-49186 or Nodule_GN7V-58870 or Nodule_GN7V-47528 or Nodule_GN7V-47502 or Nodule_GN7V-53561 or Nodule_GN7V-46864 or Nodule_GN7V-64660 or Nodule_GN7V-65555 or Nodule_GN7V-66031 or Nodule_GN7V-66545

886. Nodule_R_RXN-14139_c
   Nodule_MNXM2 + Nodule_UTP -> Nodule_MNXM1 + Nodule_PPI + Nodule_UMP  (cytosol)

887. Nodule_R_RXN-12200_c
   Nodule_CTP + 2 Nodule_MNXM2 -> Nodule_CMP + 2 Nodule_MNXM1 + 2 Nodule_MNXM9  (cytosol)

888. Nodule_R_RXN-13072_c
   Nodule_2-KETO-GLUTARAMATE + Nodule_MNXM2 -> Nodule_2-KETOGLUTARATE + Nodule_MNXM15  (cytosol)

889. Nodule_R_RXN-14046_c
   Nodule_MNXM2 + Nodule_PYRIDOXAMINE-5P -> Nodule_MNXM9 + Nodule_PYRIDOXAMINE  (cytosol)

890. Nodule_R_PYRAMKIN-RXN_c
   Nodule_ATP + Nodule_PYRIDOXAMINE -> Nodule_ADP + Nodule_MNXM1 + Nodule_PYRIDOXAMINE-5P  (cytosol)
   Genes: Nodule_GN7V-42051 or Nodule_GN7V-57000

891. Nodule_R_RXN-14140_c
   Nodule_GTP + Nodule_MNXM2 -> Nodule_GMP + Nodule_MNXM1 + Nodule_PPI  (cytosol)

892. Nodule_R_RXN-14181_c
   Nodule_MNXM2 + Nodule_PYRIDOXINE-5P -> Nodule_MNXM9 + Nodule_PYRIDOXINE  (cytosol)

893. Nodule_R_PNKIN-RXN_c
   Nodule_ATP + Nodule_PYRIDOXINE -> Nodule_ADP + Nodule_MNXM1 + Nodule_PYRIDOXINE-5P  (cytosol)
   Genes: Nodule_GN7V-42051 or Nodule_GN7V-57000

894. Nodule_R_PNPOXI-RXN_c
   Nodule_MNXM4 + Nodule_PYRIDOXINE-5P -> Nodule_MNXM22 + Nodule_PYRIDOXAL_PHOSPHATE  (cytosol)
   Genes: Nodule_GN7V-65459 or Nodule_GN7V-66152 or Nodule_GN7V-51722

895. Nodule_R_RXN-14195_c
   Nodule_DATP + 2 Nodule_MNXM2 -> Nodule_DAMP + 2 Nodule_MNXM1 + 2 Nodule_MNXM9  (cytosol)